One subsystem of output (mishakula-group/BioEMMA_article), a genome-scale metabolic model of an organism or community that the file does not name: 17 reactions and 3 genes.

1. L-cysteinylglycine dipeptidase, EC 3.4.11.1, 3.4.1.1
   H2O + Cys-Gly → Glycine + L-Cysteine  (cytosol)
   Genes: GJPNBCKF_02784 or GJPNBCKF_03758

2. Nalpha-(beta-alanyl)-L-histidine hydrolase, EC 3.4.13.18
   H2O + Carnosine ⇌ beta-Alanine + L-Histidine  (cytosol)
   Genes: GJPNBCKF_03758

3. alpha-Aminobutyryl histidine hydrolase, EC 3.4.13.18
   H2O + Homocarnosine ⇌ L-Histidine + GABA  (cytosol)
   Genes: GJPNBCKF_03758

4. L-alanyl-gamma-L-glutamate peptidase, EC 3.4.13.18
   H2O + L-alanine-L-glutamate ⇌ L-Glutamate + L-Alanine  (cytosol)
   Genes: GJPNBCKF_03758

5. murein L,D-carboxypeptidase (murein5px4p) (periplasm), EC 3.4.17.13
   H2O + two disacharide linked murein units, pentapeptide crosslinked tetrapeptide (A2pm->D-ala) (middle of chain) ⇌ Ala-Ala + two disacharide linked murein units, tripeptide crosslinked tetrapeptide (A2pm->D-ala) (middle of chain)  (cytosol)
   Genes: GJPNBCKF_01467

6. murein L,D-carboxypeptidase (murein5p5p) (periplasm), EC 3.4.17.13
   H2O + two linked disacharide pentapeptide murein units (uncrosslinked, middle of chain) ⇌ Ala-Ala + two linked disacharide pentapeptide and tripeptide murein units (uncrosslinked, middle of chain)  (cytosol)
   Genes: GJPNBCKF_01467

7. murein L,D-carboxypeptidase (murein4p4p) (periplasm), EC 3.4.17.13
   H2O + two linked disacharide tetrapeptide murein units (uncrosslinked, middle of chain) ⇌ D-Alanine + two linked disacharide tetrapeptide and tripeptide murein units (uncrosslinked, middle of chain)  (cytosol)
   Genes: GJPNBCKF_01467

8. murein L,D-carboxypeptidase (murein4p3p) (periplasm), EC 3.4.17.13
   H2O + two linked disacharide tetrapeptide and tripeptide murein units (uncrosslinked, middle of chain) ⇌ D-Alanine + two linked disacharide tripeptide murein units (uncrosslinked, middle of chain)  (cytosol)
   Genes: GJPNBCKF_01467

9. murein L,D-carboxypeptidase (murein5px3p) (periplasm), EC 3.4.17.13
   H2O + two disacharide linked murein units, pentapeptide corsslinked tripeptide (A2pm->A2pm) (middle of chain) → Ala-Ala + two disacharide linked murein units, tripeptide crosslinked tripeptide (A2pm->A2pm) (middle of chain)  (cytosol)
   Genes: GJPNBCKF_01467

10. aminopeptidase, EC 3.4.13.18
   H2O + ala-L-asp-L → L-Alanine + L-Aspartate  (cytosol)
   Genes: GJPNBCKF_03758

11. aminopeptidase, EC 3.4.13.18
   H2O + Gly-Met → L-Methionine + Glycine  (cytosol)
   Genes: GJPNBCKF_03758

12. aminopeptidase, EC 3.4.13.18
   H2O + gly-asp-L → L-Aspartate + Glycine  (cytosol)
   Genes: GJPNBCKF_03758

13. aminopeptidase, EC 3.4.13.18
   H2O + Ala-Gln → L-Glutamine + L-Alanine  (cytosol)
   Genes: GJPNBCKF_03758

14. aminopeptidase, EC 3.4.13.18
   H2O + L-alanylglycine → L-Alanine + Glycine  (cytosol)
   Genes: GJPNBCKF_03758

15. aminopeptidase, EC 3.4.13.18
   H2O + Ala-His → L-Alanine + L-Histidine  (cytosol)
   Genes: GJPNBCKF_03758

16. aminopeptidase, EC 3.4.13.18
   H2O + Ala-Leu → L-Alanine + L-Leucine  (cytosol)
   Genes: GJPNBCKF_03758

17. aminopeptidase, EC 3.4.13.18
   H2O + Gly-Gln → L-Glutamine + Glycine  (cytosol)
   Genes: GJPNBCKF_03758

Genes: GJPNBCKF_02784, GJPNBCKF_03758, GJPNBCKF_01467

Subsystem: muropeptide degradation